Ubiquinone and other terpenoid-quinone biosynthesis in Lactobacillus reuteri ERR2221127
Subsystem of AGORA2 Lactobacillus reuteri ERR2221127, a genome-scale metabolic model of Lactobacillus reuteri ERR2221127, version 2.01. It holds 20 reactions and 3 genes.
Reactions are grouped by the subsystem they have in other AGORA2 strains.

- 2-Oxoglutarate + H+ + Isochorismate ⇌ 2-Succinyl-6-hydroxy-2,4-cyclohexadiene-1-carboxylate + CO2 + Pyruvate in the cytoplasm. 2 succinyl 6 hydroxy 2 4 cyclohexadiene 1 carboxylate synthase (EC 4.2.99.20, 2.2.1.9), no gene assigned.
- 2-Succinyl-6-hydroxy-2,4-cyclohexadiene-1-carboxylate → H2O + o-Succinylbenzoate in the cytoplasm. O-succinylbenzoate-CoA synthase (EC 4.2.1.-), encoded by ERR2221127.contigs.RAST.CDS.873.
- ATP + CoA + o-Succinylbenzoate → AMP + Diphosphate + O-Succinylbenzoyl-CoA in the cytoplasm. o-succinylbenzoate-CoA ligase (EC 6.2.1.26), encoded by ERR2221127.contigs.RAST.CDS.437.
- H+ + O-Succinylbenzoyl-CoA → 1,4-Dihydroxy-2-naphthoyl-CoA + H2O in the cytoplasm. 1,4-dihydroxy-2-naphthoyl-CoA synthase, encoded by ERR2221127.contigs.RAST.CDS.436.
- O-Succinylbenzoyl-CoA → CoA + 1,4-Dihydroxy-2-naphthoate in the cytoplasm. naphthoate synthase (EC 4.1.3.36), encoded by ERR2221127.contigs.RAST.CDS.436.
- 1,4-Dihydroxy-2-naphthoate + H+ + all-trans-Octaprenyl diphosphate → 2-Demethylmenaquinol 8 + CO2 + Diphosphate in the cytoplasm. 1,4-dihydroxy-2-naphthoate octaprenyltransferase (EC 2.5.1.74), no gene assigned.
- 2-Demethylmenaquinol 8 + S-Adenosyl-L-methionine → S-Adenosyl-L-homocysteine + H+ + Menaquinol 8 in the cytoplasm. S-adenosylmethione:2-demthylmenaquinole methyltransferase (menaquinone 8) (EC 2.1.1.163), no gene assigned.
- S-Adenosyl-L-homocysteine + H+ + Menaquinone 7 → 2-Demethylmenaquinone 7 + S-Adenosyl-L-methionine in the cytoplasm. S-adenosylmethione:2-demthylmenaquinone methyltransferase (menaquinone 7), reversed (EC 2.1.1.163), no gene assigned.
- 2-Demethylmenaquinone 7 + CO2 + NADH + Diphosphate → 1,4-Dihydroxy-2-naphthoate + all-trans-Heptaprenyl diphosphate + NAD+ in the cytoplasm. 1,4-dihydroxy-2-naphthoate polyprenyltransferase (EC 2.5.1.74), no gene assigned.
- 2-Octaprenyl-3-methyl-5-hydroxy-6-methoxy-1,4-benzoquinol + S-Adenosyl-L-methionine → S-Adenosyl-L-homocysteine + H+ + Ubiquinol-8 in the cytoplasm. 3-Dimethylubiquinonol 3-methyltransferase (EC 2.1.1.64), no gene assigned.
- 2-Octaprenyl-6-hydroxyphenol + S-Adenosyl-L-methionine → 2-Octaprenyl-6-methoxyphenol + S-Adenosyl-L-homocysteine + H+ in the cytoplasm. 2-octaprenyl-6-hydroxyphenol methylase (EC 2.1.1.222, 2.1.1.64), no gene assigned.
- 2-Octaprenyl-6-methoxyphenol + 2 ATP + 3 H2O + NAD+ → 2-Octaprenyl-6-methoxy-1,4-benzoquinol + 2 ADP + 3 H+ + NADH + 2 phosphate in the cytoplasm. 2-octaprenyl-6-methoxyphenol hydroxylase (anaerobic) (EC 1.14.13.-), no gene assigned.
- 2-Octaprenyl-6-methoxy-1,4-benzoquinol + S-Adenosyl-L-methionine → 2-Octaprenyl-3-methyl-6-methoxy- 1,4-benzoquinol + S-Adenosyl-L-homocysteine + H+ in the cytoplasm. 2-Octaprenyl-6-methoxy-benzoquinol methylase (EC 2.1.1.201), no gene assigned.
- 2-Octaprenyl-3-methyl-6-methoxy- 1,4-benzoquinol + 2 ATP + 3 H2O + NAD+ → 2-Octaprenyl-3-methyl-5-hydroxy-6-methoxy-1,4-benzoquinol + 2 ADP + 3 H+ + NADH + 2 phosphate in the cytoplasm. 2-Octaprenyl-3-methyl-6-methoxy-1,4-benzoquinol hydroxylase (anaerobic) (EC 1.14.13.-), no gene assigned.
- 4-hydroxybenzoate + Pyruvate ⇌ chorismate in the cytoplasm. 4-hydroxybenzoate:pyruvate ligase, reversible, no gene assigned.
- chorismate → 4-hydroxybenzoate + Pyruvate in the cytoplasm. Chorismate pyruvate lyase (EC 4.1.3.40), no gene assigned.
- 4-hydroxybenzoate + all-trans-Octaprenyl diphosphate → 3-Octaprenyl-4-hydroxybenzoate + Diphosphate in the cytoplasm. Hydroxybenzoate octaprenyltransferase (EC 2.5.1.39), no gene assigned.
- 3-Octaprenyl-4-hydroxybenzoate + H+ → 2-Octaprenylphenol + CO2 in the cytoplasm. Octaprenyl-hydroxybenzoate decarboxylase (EC 4.1.1.-), no gene assigned.
- 2-Octaprenylphenol + 2 ATP + 3 H2O + NAD+ → 2-Octaprenyl-6-hydroxyphenol + 2 ADP + 3 H+ + NADH + 2 phosphate in the cytoplasm. 2-Octaprenylphenol hydroxylase (anaerobic), no gene assigned.
- chorismate → Isochorismate in the cytoplasm. Isochorismate Synthase, no gene assigned.

Genes: ERR2221127.contigs.RAST.CDS.436, ERR2221127.contigs.RAST.CDS.437, ERR2221127.contigs.RAST.CDS.873